Pyruvate metabolism in Actinomyces sp. ICM47
Subsystem of 936548.0 (lanl/friendlyNets), a genome-scale metabolic model of Actinomyces sp. ICM47. It holds 3 reactions and 4 genes.
The model file names no subsystems; reactions are grouped by the subsystem or pathway that their identifiers have in BiGG, VMH, KEGG or MetaCyc, so a group may be only a fragment of its pathway.

reaction | equation | compartment | EC | gene rule | PMID
(S)-Malate:NADP+ oxidoreductase(oxaloacetate-decarboxylating) | NADP + L-Malate -> NADPH + CO2 + Pyruvate | cytosol | 1.1.1.40 | EJG14400.1 | -
ATP:pyruvate,phosphate phosphotransferase | ATP + Phosphate + Pyruvate -> PPi + AMP + Phosphoenolpyruvate + 2 H+ | cytosol | 2.7.9.1 | EJG15803.1 | -
Acetyl-CoA:formate C-acetyltransferase | Acetyl-CoA + Formate -> CoA + Pyruvate | cytosol | 2.3.1.54 | EJG15370.1 or EJG15374.1 | -

Genes: EJG15803.1, EJG14400.1, EJG15370.1, EJG15374.1